AGORA 1.03 Clostridium sartagoforme AAU1: Tryptophan metabolism
Organism: Clostridium sartagoforme AAU1
5 reactions and 6 genes.

reaction | equation | compartment | EC | gene rule | PMID
ACACT1r: Acetyl Coenzyme A C-Acetyltransferase | 2 Acetyl-CoA <=> Acetoacetyl-CoA + Coenzyme A | cytosol | 2.3.1.9 | g.31085.CDS.630 or (g.31085.CDS.630 or g.31085.CDS.2571) | -
TRPS1: tryptophan synthase (indoleglycerol phosphate) | C-(3-Indolyl)-glycerol 3-phosphate + L-serine => Glyceraldehyde 3-phosphate + Water + L-tryptophan | cytosol | 4.2.1.20 | (g.31085.CDS.3802 and unknown gene) or g.31085.CDS.3376 | -
L_TRPCOO: Tryptophan 2-monooxygenase | O2 + L-tryptophan <=> carbon dioxide + Water + Indole-3-acetamide | cytosol | - | g.31085.CDS.1067 or g.31085.CDS.1343 | -
TRPS3: tryptophan synthase (indoleglycerol phosphate) | C-(3-Indolyl)-glycerol 3-phosphate => Glyceraldehyde 3-phosphate + Indole | cytosol | 4.1.2.8, 4.2.1.20 | (unknown gene and g.31085.CDS.3802) or g.31085.CDS.3376 | -
TRPS2: tryptophan synthase (indole) | Indole + L-serine => Water + L-tryptophan | cytosol | 4.2.1.122, 4.2.1.20 | (unknown gene and g.31085.CDS.3802) or g.31085.CDS.3376 | -

Genes: g.31085.CDS.630, g.31085.CDS.2571, g.31085.CDS.1067, g.31085.CDS.1343, g.31085.CDS.3802, g.31085.CDS.3376